Terpenoid backbone biosynthesis in Yarrowia lipolytica
Subsystem of Genome-scale model of Yarrowia lipolytica W29 (yhong075-sketch/iyali26_gem), a genome-scale metabolic model of Yarrowia lipolytica. It holds 34 reactions and 9 genes.

1. cis-prenyltransferase step 01 (R217), EC 2.5.1.29, 2.5.1.-
   farnesyl diphosphate + isopentenyl diphosphate + 3 H+_p+1 → diphosphate + geranylgeranyl diphosphate  (lipid particle)
   Genes: YALI1_C26036g or YALI1_D21543g

2. cis-prenyltransferase step 02 (R218), EC 2.5.1.81, 2.5.1.-
   isopentenyl diphosphate + geranylgeranyl diphosphate → diphosphate + pentaprenyl diphosphate  (lipid particle)
   Genes: YALI1_C26036g or YALI1_D21543g

3. cis-prenyltransferase step 03 (R219), EC 2.5.1.-
   isopentenyl diphosphate + pentaprenyl diphosphate → diphosphate + hexaprenyl diphosphate  (lipid particle)
   Genes: YALI1_C26036g or YALI1_D21543g

4. cis-prenyltransferase step 04 (R220), EC 2.5.1.-
   isopentenyl diphosphate + hexaprenyl diphosphate → diphosphate + heptaprenyl diphosphate  (lipid particle)
   Genes: YALI1_C26036g or YALI1_D21543g

5. cis-prenyltransferase step 05 (R221), EC 2.5.1.-
   isopentenyl diphosphate + heptaprenyl diphosphate → diphosphate + octaprenyl diphosphate  (lipid particle)
   Genes: YALI1_C26036g or YALI1_D21543g

6. cis-prenyltransferase step 06 (R222), EC 2.5.1.85, 2.5.1.-
   isopentenyl diphosphate + octaprenyl diphosphate → diphosphate + nonaprenyl diphosphate  (lipid particle)
   Genes: YALI1_C26036g or YALI1_D21543g

7. cis-prenyltransferase step 07 (R223), EC 2.5.1.-
   isopentenyl diphosphate + nonaprenyl diphosphate → diphosphate + decaprenyl diphosphate  (lipid particle)
   Genes: YALI1_C26036g or YALI1_D21543g

8. cis-prenyltransferase step 08 (R224), EC 2.5.1.87, 2.5.1.-
   isopentenyl diphosphate + decaprenyl diphosphate → diphosphate + undecaprenyl diphosphate  (lipid particle)
   Genes: YALI1_C26036g or YALI1_D21543g

9. cis-prenyltransferase step 09 (R225), EC 2.5.1.87, 2.5.1.-
   isopentenyl diphosphate + undecaprenyl diphosphate → diphosphate + dodecaprenyl diphosphate  (lipid particle)
   Genes: YALI1_C26036g or YALI1_D21543g

10. cis-prenyltransferase step 10 (R226), EC 2.5.1.87, 2.5.1.-
   isopentenyl diphosphate + dodecaprenyl diphosphate → diphosphate + tridecaprenyl diphosphate  (lipid particle)
   Genes: YALI1_C26036g or YALI1_D21543g

11. cis-prenyltransferase step 11 (R227), EC 2.5.1.87, 2.5.1.-
   isopentenyl diphosphate + tridecaprenyl diphosphate → diphosphate + tetradecaprenyl diphosphate  (lipid particle)
   Genes: YALI1_C26036g or YALI1_D21543g

12. cis-prenyltransferase step 12 (R228), EC 2.5.1.87, 2.5.1.-
   isopentenyl diphosphate + tetradecaprenyl diphosphate → diphosphate + pentadecaprenyl diphosphate  (lipid particle)
   Genes: YALI1_C26036g or YALI1_D21543g

13. cis-prenyltransferase step 13 (R229), EC 2.5.1.87, 2.5.1.-
   isopentenyl diphosphate + pentadecaprenyl diphosphate → diphosphate + hexadecaprenyl diphosphate  (lipid particle)
   Genes: YALI1_C26036g or YALI1_D21543g

14. cis-prenyltransferase step 14 (R230), EC 2.5.1.87, 2.5.1.-
   isopentenyl diphosphate + hexadecaprenyl diphosphate ⇌ diphosphate + heptadecaprenyl diphosphate  (lipid particle)
   Genes: YALI1_C26036g or YALI1_D21543g

15. cis-prenyltransferase step 15 (R231), EC 2.5.1.87, 2.5.1.-
   isopentenyl diphosphate + heptadecaprenyl diphosphate ⇌ diphosphate + octadecaprenyl diphosphate  (lipid particle)
   Genes: YALI1_C26036g or YALI1_D21543g

16. cis-prenyltransferase step 16 (R232), EC 2.5.1.87, 2.5.1.-
   isopentenyl diphosphate + octadecaprenyl diphosphate → diphosphate + nonadecaprenyl diphosphate  (lipid particle)
   Genes: YALI1_C26036g or YALI1_D21543g

17. cis-prenyltransferase step 17 (R233), EC 2.5.1.87, 2.5.1.-
   isopentenyl diphosphate + nonadecaprenyl diphosphate → diphosphate + icosaprenyl diphosphate  (lipid particle)
   Genes: YALI1_C26036g or YALI1_D21543g

18. cis-prenyltransferase step 18 (R234), EC 2.5.1.87, 2.5.1.-
   isopentenyl diphosphate + icosaprenyl diphosphate → diphosphate + henicosaprenyl diphosphate  (lipid particle)
   Genes: YALI1_C26036g or YALI1_D21543g

19. cis-prenyltransferase step 19 (R235), EC 2.5.1.87, 2.5.1.-
   isopentenyl diphosphate + henicosaprenyl diphosphate → diphosphate + docosaprenyl diphosphate  (lipid particle)
   Genes: YALI1_C26036g or YALI1_D21543g

20. dimethylallyltranstransferase (R282), EC 2.5.1.1, 2.5.1.10
   isopentenyl diphosphate + prenyl diphosphate + 3 H+_p+1 → diphosphate + geranyl diphosphate  (cytoplasm)
   Genes: YALI1_E06759g

21. geranyltranstransferase (R322), EC 2.5.1.10, 2.5.1.1
   isopentenyl diphosphate + geranyl diphosphate → diphosphate + farnesyl diphosphate + 3 H+_p+1  (cytoplasm)
   Genes: YALI1_E06759g

22. farnesyltranstransferase (R295), EC 2.5.1.29
   isopentenyl diphosphate + farnesyl diphosphate + 3 H+_p+1 → diphosphate + geranylgeranyl diphosphate  (cytoplasm)
   Genes: YALI1_D21022g

23. geranylgeranyltranstransferase (R321), EC 2.5.1.-, 2.5.1.81
   isopentenyl diphosphate + geranylgeranyl diphosphate → diphosphate + pentaprenyl diphosphate  (cytoplasm)

24. hydroxymethylglutaryl CoA reductase (R410), EC 1.1.1.34
   2 H+_p+1 + 2 NADPH + 3-hydroxy-3-methylglutaryl-CoA → 2 NADP(+)_C21H28N7O17P3 + coenzyme A + (R)-mevalonate  (cytoplasm)
   Genes: YALI1_E05731g

25. mevalonate kinase (atp) (R553), EC 2.7.1.36
   ATP + (R)-mevalonate → ADP + (R)-5-phosphomevalonic acid  (cytoplasm)
   Genes: YALI1_B21004g

26. phosphomevalonate kinase (R646), EC 2.7.4.2
   ATP + (R)-5-phosphomevalonic acid → ADP + (R)-5-diphosphomevalonic acid  (cytoplasm)
   Genes: COBRAProtein569

27. mevalonate pyrophoshate decarboxylase (R557), EC 4.1.1.33
   ATP + (R)-5-diphosphomevalonic acid → phosphate + carbon dioxide + ADP + isopentenyl diphosphate  (cytoplasm)
   Genes: YALI1_F08363g

28. isopentenyl-diphosphate D-isomerase (R495), EC 5.3.3.2
   isopentenyl diphosphate ⇌ prenyl diphosphate + 3 H+_p+1  (cytoplasm)
   Genes: YALI1_F06018g

29. (2E,6E)-farnesyl-diphosphate:isopentenyl-diphosphate cistransferase (adding 10-55 isopentenyl units) (R2180), EC 2.5.1.-
   2 H+_p+1 + isopentenyl diphosphate + trans,trans-Farnesyl diphosphate → diphosphate + Dehydrodolichol diphosphate  (cytoplasm)
   Genes: YALI1_C26036g or YALI1_D21543g

30. NO NAME (R2178)
   6.5 oxygen + Dehydrodolichol diphosphate → 3 H2O + 5 carbon dioxide + Dolichyl diphosphate  (cytoplasm) Closed in the default model.

31. Geranyl-diphosphate:isopentenyl-diphosphate geranyltrans-transferase (R2179), EC 2.5.1.1, 2.5.1.10
   isopentenyl diphosphate + geranyl diphosphate → diphosphate + trans,trans-Farnesyl diphosphate  (cytoplasm)
   Genes: YALI1_D21022g or YALI1_E06759g

32. mevalonate kinase (ctp) (R554), EC 2.7.1.36
   CTP + (R)-mevalonate → CDP + (R)-5-phosphomevalonic acid  (cytoplasm)
   Genes: YALI1_B21004g

33. mevalonate kinase (gtp) (R555), EC 2.7.1.36
   GTP + (R)-mevalonate → GDP + (R)-5-phosphomevalonic acid  (cytoplasm)
   Genes: YALI1_B21004g

34. mevalonate kinase (UTP) (R556), EC 2.7.1.36
   UTP + (R)-mevalonate → UDP + (R)-5-phosphomevalonic acid  (cytoplasm)
   Genes: YALI1_B21004g

Genes: YALI1_C26036g, YALI1_D21543g, YALI1_E06759g, YALI1_D21022g, YALI1_E05731g, YALI1_F06018g, YALI1_B21004g, YALI1_F08363g, COBRAProtein569